Cardiolipin Biosynthesis CL(i-15:0/i-15:0/i-17:0/18:0) (PW539809)

Organism: Mus musculus
Category: Metabolic
Propagated by homology from PW451831

Reactions among these elements:
1. Dihydroxyacetone phosphate + NADH => Glycerol 3-phosphate + NAD; catalysed by Glycerol-3-phosphate dehydrogenase [NAD(+)], cytoplasmic (Gpd1)
2. Isopentadecanoyl-CoA + Glycerol 3-phosphate => Coenzyme A + LysoPA(i-15:0/0:0); catalysed by Glycerol-3-phosphate acyltransferase

Proteins:
Glycerol-3-phosphate dehydrogenase [NAD(+)], cytoplasmic (Gpd1, P13707); Glycerol-3-phosphate dehydrogenase [NAD(+)], cytoplasmic (Gpd1, Q5DTS5); 1-Acyl-sn-glycerol-3-phosphate acyltransferase epsilon (Agpat5, Q9D1E8); 1-acyl-sn-glycerol-3-phosphate acyltransferase epsilon (Agpat5, Q8CGN6); Phosphatidate cytidylyltransferase 2 (Cds2, Q99L43); Phosphatidate cytidylyltransferase 2 (Cds2, Q6NSU1); CDP-diacylglycerol--glycerol-3-phosphate 3-phosphatidyltransferase, mitochondrial (Pgs1, Q8BHF7); CDP-diacylglycerol--glycerol-3-phosphate 3-phosphatidyltransferase, mitochondrial (Pgs1, Q8R4R7); Phosphatidylglycerophosphatase and protein-tyrosine phosphatase 1 (Ptpmt1, Q66GT5); Phosphatidylglycerophosphatase and protein-tyrosine phosphatase 1 (Ptpmt1, Q9D622); Glycerol-3-phosphate acyltransferase; Cardiolipin synthase

Genes in the diagram:
Gpam, Crls1

Metabolites:
CDP-DG(i-15:0/i-15:0); Coenzyme A; Cytidine monophosphate; Cytidine triphosphate; Dihydroxyacetone phosphate; Glycerol 3-phosphate; Hydrogen Ion; Isopentadecanoyl-CoA; LysoPA(i-15:0/0:0); NAD; NADH; PA(i-15:0/i-15:0); PG(16:0/16:0); Phosphate; Pyrophosphate; Water

Summary:
Cardiolipin (CL) is an important component of the inner mitochondrial membrane where it constitutes about 20% of the total lipid composition. It is essential for the optimal function of numerous enzymes that are involved in mitochondrial energy metabolism (Wikipedia). Cardiolipin biosynthesis occurs mainly in the mitochondria, but there also exists an alternative synthesis route for CDP-diacylglycerol that takes place in the endoplasmic reticulum. This second route may supplement this pathway. All membrane-localized enzymes are coloured dark green in the image. First, dihydroxyacetone phosphate (or glycerone phosphate) from glycolysis is used by the cytosolic enzyme glycerol-3-phosphate dehydrogenase [NAD(+)] to synthesize sn-glycerol 3-phosphate. Second, the mitochondrial outer membrane enzyme glycerol-3-phosphate acyltransferase esterifies an acyl-group to the sn-1 position of sn-glycerol 3-phosphate to form 1-acyl-sn-glycerol 3-phosphate (lysophosphatidic acid or LPA). Third, the enzyme 1-acyl-sn-glycerol-3-phosphate acyltransferase converts LPA into phosphatidic acid (PA or 1,2-diacyl-sn-glycerol 3-phosphate) by esterifying an acyl-group to the sn-2 position of the glycerol backbone. PA is then transferred to the inner mitochondrial membrane to continue cardiolipin synthesis. Fourth, magnesium-dependent phosphatidate cytidylyltransferase catalyzes the conversion of PA into CDP-diacylglycerol. Fifth, CDP-diacylglycerol--glycerol-3-phosphate 3-phosphatidyltransferase synthesizes phosphatidylglycerophosphate (PGP). Sixth, phosphatidylglycerophosphatase and protein-tyrosine phosphatase dephosphorylates PGP to form phosphatidylglycerol (PG). Last, cardiolipin synthase catalyzes the synthesis of cardiolipin by transferring a phosphatidyl group from a second CDP-diacylglycerol to PG. It requires a divalent metal cation cofactor.